unknown_taxon_SEED_model (freiburgermsu/CommScores): Porphyrin and chlorophyll metabolism
Organism: an organism or community that the file does not name
22 reactions and 26 genes.
The model file names no subsystems; reactions are grouped by the subsystem or pathway that their identifiers have in BiGG, VMH, KEGG or MetaCyc, so a group may be only a fragment of its pathway.

reaction | equation | compartment | EC | gene rule | PMID
Uroporphyrinogen I carboxy-lyase | 4 H+ + UroporphyrinogenI => 4 CO2 + CoproporphyrinogenI | cytosol | 4.1.1.37 | LA_S10_assembly.RAST.CDS.4033 or LA_S10_assembly.RAST.CDS.4033_mRNA | -
ATP:cob(I)yrinic acid-a,c-diamide Cobeta-adenosyltransferase | ATP + H+ + Cob(I)yrinate diamide => Triphosphate + Adenosyl cobyrinate diamide | cytosol | 2.5.1.17 | LA_S10_assembly.RAST.CDS.1669 or LA_S10_assembly.RAST.CDS.1669_mRNA | -
ATP:cob(I)alamin Co-beta-adenosyltransferase | ATP + Cbl <=> Calomide + Triphosphate | cytosol | 2.5.1.17 | LA_S10_assembly.RAST.CDS.1669 or LA_S10_assembly.RAST.CDS.1669_mRNA | -
5 aminolevulinate hydro lyase adding 5 aminolevulinate and cyclizing porphobilinogen forming | 2 5-Aminolevulinate => 2 H2O + H+ + Porphobilinogen | cytosol | 4.2.1.24 | LA_S10_assembly.RAST.CDS.1149 or LA_S10_assembly.RAST.CDS.1149_mRNA | -
porphobilinogen 4 2 carboxyethyl 3 carboxymethylpyrrol 2 ylmethyltransferase hydrolysing | H2O + 4 Porphobilinogen => 4 NH3 + Hydroxymethylbilane | cytosol | 2.5.1.61, 4.3.1.8 | LA_S10_assembly.RAST.CDS.3916 or LA_S10_assembly.RAST.CDS.3916_mRNA | -
Hydroxymethylbilane hydro-lyase(cyclizing) | Hydroxymethylbilane <=> H2O + UroporphyrinogenIII | cytosol | 4.2.1.75 | LA_S10_assembly.RAST.CDS.3915 or LA_S10_assembly.RAST.CDS.3915_mRNA | -
Uroporphyrinogen-III carboxy-lyase | 4 H+ + UroporphyrinogenIII => 4 CO2 + CoproporphyrinogenIII | cytosol | 4.1.1.37 | LA_S10_assembly.RAST.CDS.4033 or LA_S10_assembly.RAST.CDS.4033_mRNA | -
coproporphyrinogen III S adenosyl L methionine oxidoreductasedecarboxylating | 2 S-Adenosyl-L-methionine + CoproporphyrinogenIII => 2 CO2 + 2 L-Methionine + ProtoporphyrinogenIX + 2 5'-Deoxyadenosine | cytosol | 1.3.98.3, 1.3.99.22 | LA_S10_assembly.RAST.CDS.3873 or LA_S10_assembly.RAST.CDS.3873_mRNA | -
Coproporphyrinogen:oxygen oxidoreductase(decarboxylating) | O2 + 2 H+ + CoproporphyrinogenIII => 2 H2O + 2 CO2 + ProtoporphyrinogenIX | cytosol | 1.3.3.3 | LA_S10_assembly.RAST.CDS.2478 or LA_S10_assembly.RAST.CDS.2478_mRNA | -
S-Adenosyl-L-methionine:uroporphyrin-III C-methyltransferase | NAD + Precorrin 2 <=> NADH + 2 H+ + Sirohydrochlorin | cytosol | 1.3.1.76 | LA_S10_assembly.RAST.CDS.3506 | -
S-Adenosyl-L-methionine:uroporphyrin-III C-methyltransferase | 2 H+ + Siroheme <=> Sirohydrochlorin + Fe2+ | cytosol | 4.99.1.4 | LA_S10_assembly.RAST.CDS.3506 | -
Fe(II):oxygen oxidoreductase | O2 + 4 H+ + 4 Fe2+ => 2 H2O + 4 fe3 | cytosol | 1.16.3.1 | LA_S10_assembly.RAST.CDS.4058 or LA_S10_assembly.RAST.CDS.4058_mRNA | -
protoheme ferro lyase protoporphyrin forming | Protoporphyrin + Fe2+ <=> Heme + 2 H+ | cytosol | 4.99.1.1 | (LA_S10_assembly.RAST.CDS.1028 or LA_S10_assembly.RAST.CDS.1028_mRNA) or (LA_S10_assembly.RAST.CDS.495 or LA_S10_assembly.RAST.CDS.495_mRNA) | -
protoheme IX farnesyltransferase | H2O + Heme + Farnesyldiphosphate => PPi + H+ + hemeO | cytosol | 2.5.1.- | LA_S10_assembly.RAST.CDS.1093 | -
(S)-4-Amino-5-oxopentanoate 4,5-aminomutase | 5-Aminolevulinate <=> L-Glutamate1-semialdehyde | cytosol | 5.4.3.8 | LA_S10_assembly.RAST.CDS.1892 or LA_S10_assembly.RAST.CDS.1892_mRNA | -
ATP:cobinamide Cobeta-adenosyltransferase | ATP + H+ + Cobinamide => Triphosphate + Adenosyl cobinamide | cytosol | 2.5.1.17 | LA_S10_assembly.RAST.CDS.1669 or LA_S10_assembly.RAST.CDS.1669_mRNA | -
Adenosyl cobinamide kinase | ATP + Adenosyl cobinamide => ADP + H+ + Adenosyl cobinamide phosphate | cytosol | 2.7.1.156 | LA_S10_assembly.RAST.CDS.420 | -
Adenosyl cobinamide phosphate guanyltransferase | GTP + Adenosyl cobinamide phosphate => Adenosylcobinamide-GDP + PPi + H+ | cytosol | 2.7.7.62 | unknown gene | -
Adenosylcobalamin 5'-phosphate synthase | alpha-Ribazole + Adenosylcobinamide-GDP => H+ + GMP + Calomide | cytosol | 2.7.8.26 | LA_S10_assembly.RAST.CDS.3011 | -
rxn04413 | GTP + Adenosyl cobinamide => GDP + H+ + Adenosyl cobinamide phosphate | cytosol | 2.7.1.156 | LA_S10_assembly.RAST.CDS.420 | -
Nicotinate nucleotide dimethylbenzimidazole phospho D ribosyltransferase | Nicotinate ribonucleotide + Dimethylbenzimidazole => H+ + Niacin + alpha-Ribazole 5'-phosphate | cytosol | 2.4.2.21 | unknown gene | -
alpha-ribazole 5-phosphate phosphatase | alpha-Ribazole 5'-phosphate + H2O => alpha-Ribazole + Phosphate | cytosol | 3.1.3.73 | unknown gene | -